One subsystem of Oxford Tomato Core Model (nadinetoepfer/mmon-gcm), a genome-scale metabolic model of an organism or community that the file does not name: 8 reactions.

1. GUANYL-KIN-RXN:Guanylate kinase, EC 2.7.4.8
   0.5 GMP [plastid] + 0.9 ATP [plastid] + 1.4 H+ [cytoplasm] + 0.1 aATP [plastid] + 0.5 GMP [plastid] => 0.2 aADP [plastid] + 0.2 GDP [plastid] + 0.8 ADP [plastid] + 0.8 aGDP [plastid]

2. GDPKIN-RXN:NIL, EC 2.7.4.6
   0.1 aATP + 0.8 aGDP + 0.9 ATP + 0.2 GDP <=> 0.8 ADP + 0.1 aGTP + 0.6 H+ + 0.9 GTP + 0.2 aADP  (plastid)

3. GDPREDUCT-RXN:NIL, EC 1.17.4.1
   Reduced thioredoxin + 0.8 aGDP + 0.2 GDP => H2O + 1.1 H+ + 0.4 dGDP + 0.5 dGDP + 0.1 dGDP + Oxidized thioredoxin  (plastid)

4. DGDPKIN-RXN:NIL, EC 2.7.4.6
   0.9 ATP + 0.1 aATP + 0.4 dGDP + 0.1 H+ + 0.5 dGDP + 0.1 dGDP => 0.1 dGTP + 0.4 dGTP + 0.2 aADP + 0.8 ADP + 0.5 dGTP  (plastid)

5. GDPKIN-RXN:NIL, EC 2.7.4.6
   0.9 ATP + 0.1 aATP + 0.2 GDP + 0.8 aGDP <=> 0.2 aADP + 0.9 GTP + 0.6 H+ + 0.1 aGTP + 0.8 ADP  (mitochondrion)

6. GMP-SYN-GLUT-RXN:GMP synthetase (glutamine-hydrolysing), EC 6.3.5.2
   H2O + 0.07 aXANTHOSINE-5-PHOSPHATE + 0.35 aATP + 0.65 ATP + 0.93 XANTHOSINE-5-PHOSPHATE + L-Glutamine => 1.2 H+ + 0.06 aGMP + L-Glutamate + 0.35 aPPI + AMP + 0.75 GMP + 0.19 aGMP + 0.65 PPi  (cytoplasm)

7. GUANYL-KIN-RXN:Guanylate kinase, EC 2.7.4.8
   0.35 aATP + 0.78 H+ + 0.75 GMP + 0.65 ATP + 0.19 aGMP + 0.06 aGMP => 0.5 GDP + 0.5 ADP + 0.5 aADP + 0.5 aGDP  (cytoplasm)

8. GDPKIN-RXN:NIL, EC 2.7.4.6
   0.5 aGDP + 0.65 ATP + 0.5 GDP + 0.35 aATP <=> 0.35 aGTP + 0.5 ADP + 0.65 GTP + 0.5 aADP  (cytoplasm)

Subsystem: guanosine nucleotides less_thanigreater_thande novoless_than/igreater_than biosynthesis